ecModel (SysBioChalmers/EnzymeConstrained_humanModels): Vitamin B12 metabolism
Organism: Homo sapiens
13 reactions and 2 genes.

1. HMR_8613
   2 aquacob(III)alamin + H+ + NADH => 2 cob(II)alamin + 2 H2O + NAD+  (cytosol)

2. (arm) (arm_HMR_8615)
   ATP + cob(II)alamin + H+ => pmet_HMR_8615  (mitochondria)
   Genes: MMAB or MMAA

3. (No1) (HMR_8615No1)
   pmet_HMR_8615 [mitochondria] + 9.3339e-07 prot_Q96EY8 [extracellular] => cob(I)alamin [mitochondria] + triphosphate [mitochondria]
   Genes: MMAB

4. (arm) (arm_HMR_8616)
   ATP [mitochondria] + cob(I)alamin [mitochondria] + H+ [cytosol] => pmet_HMR_8616 [mitochondria]
   Genes: MMAB or MMAA

5. (No1) (HMR_8616No1)
   9.3339e-07 prot_Q96EY8 [extracellular] + pmet_HMR_8616 [mitochondria] => cobamide-coenzyme [mitochondria] + triphosphate [mitochondria]
   Genes: MMAB

6. (reversible) (arm) (arm_HMR_8616_REV)
   cobamide-coenzyme + triphosphate => pmet_HMR_8616_REV  (mitochondria)
   Genes: MMAB or MMAA

7. (reversible) (No1) (HMR_8616_REVNo1)
   9.3339e-07 prot_Q96EY8 [extracellular] + pmet_HMR_8616_REV [mitochondria] => ATP [mitochondria] + cob(I)alamin [mitochondria] + H+ [cytosol]
   Genes: MMAB

8. (reversible) (arm) (arm_HMR_8615_REV)
   cob(I)alamin + triphosphate => pmet_HMR_8615_REV  (mitochondria)
   Genes: MMAB or MMAA

9. (reversible) (No1) (HMR_8615_REVNo1)
   9.3339e-07 prot_Q96EY8 [extracellular] + pmet_HMR_8615_REV [mitochondria] => ATP [mitochondria] + cob(II)alamin [mitochondria] + H+ [mitochondria]
   Genes: MMAB

10. (reversible) (No2) (HMR_8615_REVNo2)
   2.1204e-06 prot_Q8IVH4 [extracellular] + pmet_HMR_8615_REV [mitochondria] => ATP [mitochondria] + cob(II)alamin [mitochondria] + H+ [mitochondria]
   Genes: MMAA

11. (reversible) (No2) (HMR_8616_REVNo2)
   2.1204e-06 prot_Q8IVH4 [extracellular] + pmet_HMR_8616_REV [mitochondria] => ATP [mitochondria] + cob(I)alamin [mitochondria] + H+ [cytosol]
   Genes: MMAA

12. (No2) (HMR_8616No2)
   2.1368e-06 prot_Q8IVH4 [extracellular] + pmet_HMR_8616 [mitochondria] => cobamide-coenzyme [mitochondria] + triphosphate [mitochondria]
   Genes: MMAA

13. (No2) (HMR_8615No2)
   pmet_HMR_8615 [mitochondria] + 2.1368e-06 prot_Q8IVH4 [extracellular] => cob(I)alamin [mitochondria] + triphosphate [mitochondria]
   Genes: MMAA